One subsystem of AGORA2 Blautia torques ERR1203943, a genome-scale metabolic model of Blautia torques ERR1203943, version 2.01: 4 reactions and 3 genes.

reaction | equation | compartment | EC | gene rule | PMID
Alanyl Aminopeptidase (Cys-Gly) | L-cysteinylglycine + H2O → L-cysteine + Glycine | cytosol | 3.4.11.1, 3.4.11.2, 3.4.11.23, 3.4.13.-, 3.4.13.18 | ERR1203943.contigs.RAST.CDS.206 or ERR1203943.contigs.RAST.CDS.1334 or ERR1203943.contigs.RAST.CDS.1666 | -
Gamma-Glutamylcysteine Synthetase | ATP + L-cysteine + L-glutamate → ADP + gamma-L-Glutamyl-L-cysteine + H+ + phosphate | cytosol | 6.3.2.2 | - | -
Glutathione Synthetase | ATP + gamma-L-Glutamyl-L-cysteine + Glycine → ADP + Reduced glutathione + H+ + phosphate | cytosol | 6.3.2.3 | - | -
Gamma-glutamyltransferase | L-cysteinylglycine + L-glutamate → Reduced glutathione + H2O | cytosol | 2.3.2.2 | - | -

Subsystem: Glutathione metabolism